One subsystem of Pseudomonas aeruginosa PA14 (Biobuilder-ai/coculture_Bmeg_Paer), a genome-scale metabolic model of Pseudomonas aeruginosa UCBPP-PA14: 7 reactions and 11 genes.
The model file names no subsystems; reactions are grouped by the subsystem or pathway that their identifiers have in BiGG, VMH, KEGG or MetaCyc, so a group may be only a fragment of its pathway.

reaction | equation | compartment | EC | gene rule | PMID
Fumarase | Fumarate + H2O ⇌ L-Malate | cytosol | 4.2.1.2 | PA14_53220 or PA14_56300 or PA14_58030 | -
Malate dehydrogenase (ubiquinone 8 as acceptor) | L-Malate + Ubiquinone-8 → Oxaloacetate + Ubiquinol-8 | cytosol | 1.1.5.4 | PA14_19470 or PA14_61400 | -
Citrate synthase | Acetyl-CoA + H2O + Oxaloacetate → Citrate + CoA + H+ | cytosol | 2.3.3.3, 2.3.3.1, 2.3.3.16 | PA14_44070 | -
Aconitase (half-reaction A, Citrate hydro-lyase) | Citrate ⇌ Cis-Aconitate + H2O | cytosol | 4.2.1.3, 4.2.1.99 | PA14_41470 or PA14_44290 | -
Aconitase (half-reaction B, Isocitrate hydro-lyase) | Cis-Aconitate + H2O ⇌ Isocitrate | cytosol | 4.2.1.3, 4.2.1.99 | PA14_41470 or PA14_44290 | -
Isocitrate dehydrogenase (NADP) | Isocitrate + NADP+ ⇌ 2-Oxoglutarate + CO2 + NADPH | cytosol | 1.1.1.42 | PA14_30180 or PA14_30190 | -
Oxoglutarate dehydrogenase (dihydrolipoamide S-succinyltransferase) | CoA + S Succinyldihydrolipoamide → Succinyl-CoA + Dihydrolipoamide | cytosol | 2.3.1.61 | PA14_44000 | -

Genes: PA14_41470, PA14_44290, PA14_44070, PA14_53220, PA14_56300, PA14_58030, PA14_30180, PA14_30190, PA14_19470, PA14_61400, PA14_44000

Subsystem: Citric Acid Cycle